# Cardiolipin Biosynthesis CL(10:0/14:0/22:0/26:0) (SMP0003437, PW004235)

Organism: Saccharomyces cerevisiae
Category: Metabolic

## Description
The biosynthesis of cardiolipin (CL) begins in the endoplasmic reticulum. Glycerone phosphate interacts with an NADPH resulting in the release of NADP and glycerol 3-phosphate. Glycerol 3-phosphate reacts with glycerol-3-phosphate O-acyltransferase resulting in the release of 1-acyl-sn-glycerol 3-phosphate (lysophosphatidic acid or LysoPA). The resulting compound reacts with an acyl-CoA via lysophosphatidate acyltransferase, resulting in the release of a phosphatidic acid (PA or 1,2-diacyl-sn-glycerol 3-phosphate). Phosphatidic acid is transported to the mitochondrial outer membrane. Once in, it gets transported into the mitochondrial inner membrane. The phosphatidic acid reacts with cytidine triphosphate through a phosphatidate cytidyltransferase resulting in the release of a CDP-diacylglycerol (CDP-DG). The resulting compound reacts with a glycerol 3-phosphate through a CDP-diacylglycerol-glycerol-3-phosphate 3-phosphatidyltransferase resulting in the release of cytidine monophosphate and phosphatidylglycerophosphate (PGP). PGP reacts with phosphatidylglycerophosphatase GEP4 resulting in the release of phosphatidylglycerol (PG). PG reacts with a CDP-DG through a cardiolipin synthase resulting in the release of CL and cytidine monophosphate. Cardiolipin remodelling begins with the removal of an acyl chain to form 1-monolysocardiolipin (1-MLCL) via the lipase Cld1p. This is followed by the enzyme Taz1p transferring an acyl chain from a phospholipid (e.g. phosphatidylcholine) to reform cardiolipin.

## Reactions
1. Hydrogen Ion + Glycerone phosphate + NADPH => NADP + Glycerol 3-phosphate
2. (2E)-Hexadecenoyl-CoA + Glycerol 3-phosphate => Coenzyme A + 1-palmitoylglycerol 3-phosphate; enzyme: Glycerol-3-phosphate O-acyltransferase (GPT2, SCT1)
3. Palmityl-CoA + 1-palmitoylglycerol 3-phosphate => Coenzyme A + PA(10:0/14:0); enzyme: oleoyl-CoA: lysophosphatidate acyltransferase (LOA1, ALE1, TGL4, SLC1, TGL5)
4. Transport: PA(10:0/14:0) [Mitochondrial Outer Membrane] => PA(10:0/14:0) [Inner Membrane]; transporter: Ups1/Mdm35p heterodimer (UPS1, MDM35)
5. Transport: PA(10:0/14:0) [Endoplasmic Reticulum] => PA(10:0/14:0) [Mitochondrial Outer Membrane]; transporter: ERMES COMPLEX (MMM1, MDM12, MDM10, MDM34)
6. PA(10:0/14:0) + Cytidine triphosphate + Hydrogen Ion => CDP-DG(10:0/14:0) + Pyrophosphate; enzyme: Phosphatidate cytidylyltransferase (CDS1, TAM41); EC 2.7.7.41
7. CDP-DG(10:0/14:0) + Glycerol 3-phosphate => Cytidine monophosphate + PGP(16:0/16:0) + Hydrogen Ion; enzyme: CDP-diacylglycerol--glycerol-3-phosphate 3-phosphatidyltransferase (PGS1); EC 2.7.8.5
8. Water + PGP(16:0/16:0) => PG(16:0/16:0) + Phosphate; enzyme: Phosphatidylglycerophosphatase GEP4, mitochondrial (GEP4); EC 3.1.3.27
9. PG(16:0/16:0) + CDP-DG(22:0/26:0) => Cytidine monophosphate + Hydrogen Ion + CL(10:0/14:0/22:0/26:0); enzyme: Cardiolipin synthase (CMP-forming) (CRD1); EC 2.7.8.41
10. CL(10:0/14:0/22:0/26:0) => CL(10:0/14:0/22:0/26:0) (the change is not specified)
11. CL(10:0/14:0/22:0/26:0) => 1-MLCL(0:0/10:0/14:0/22:0); enzyme: lipase Cldp1 (CENPK1137D_3078)
12. 1-MLCL(0:0/10:0/14:0/22:0) => 2-MLCL(10:0/14:0/22:0/0:0)
13. 2-MLCL(10:0/14:0/22:0/0:0) => 2-MLCL(10:0/14:0/22:0/0:0) (the change is not specified)
14. 2-MLCL(10:0/14:0/22:0/0:0) => CL(10:0/14:0/22:0/26:0); enzyme: transacylase Taz1p (CENPK1137D_1833)

## Proteins
Glycerol-3-phosphate O-acyltransferase 2 (GPT2, P36148); Glycerol-3-phosphate O-acyltransferase 1 (SCT1, P32784); acyl-CoA:lyso-phospholipid acyltransferase (ALE1, Q08548); Probable 1-acyl-sn-glycerol-3-phosphate acyltransferase (SLC1, P33333); Lipase 4 (TGL4, P36165); Lysophosphatidic acid:oleoyl-CoA acyltransferase 1 (LOA1, Q06508); Lipase 5 (TGL5, Q12043); CDP-diacylglycerol--glycerol-3-phosphate 3-phosphatidyltransferase (PGS1, P25578); Phosphatidate cytidylyltransferase, mitochondrial (TAM41, P53230); Phosphatidylglycerophosphatase GEP4, mitochondrial (GEP4, P38812); Protein UPS1, mitochondrial (UPS1, Q05776); Mitochondrial distribution and morphology protein 34 (MDM34, P53083); Phosphatidate cytidylyltransferase (CDS1, P38221); Mitochondrial distribution and morphology protein 35 (MDM35, O60200); Maintenance of mitochondrial morphology protein 1 (MMM1, P41800); Mitochondrial distribution and morphology protein 10 (MDM10, P18409); Mitochondrial distribution and morphology protein 12 (MDM12, Q92328); Cardiolipin synthase (CMP-forming) (CRD1, Q07560); lipase Cldp1 (CENPK1137D_3078, N1P9W4); transacylase Taz1p (CENPK1137D_1833, N1NWI7)

## Metabolites
(2E)-Hexadecenoyl-CoA; 1-MLCL(0:0/10:0/14:0/22:0); 1-palmitoylglycerol 3-phosphate; 2-MLCL(10:0/14:0/22:0/0:0); CDP-DG(10:0/14:0); CDP-DG(22:0/26:0); CL(10:0/14:0/22:0/26:0); Coenzyme A; Cytidine monophosphate; Cytidine triphosphate; Glycerol 3-phosphate; Glycerone phosphate; Hydrogen Ion; NADP; NADPH; PA(10:0/14:0); PG(16:0/16:0); PGP(16:0/16:0); Palmityl-CoA; Phosphate; Pyrophosphate; Water